AGORA2 Streptococcus agalactiae LMG 15090: Pyruvate metabolism
Organism: Streptococcus agalactiae LMG 15090
23 reactions and 38 genes.

- Aminoacetaldehyde + H2O + NAD+ <=> Glycine + 2 H+ + NADH in the cytosol. aldehyde dehydrogenase (aminoacetaldehyde, nad[c]) (EC 1.2.1.3), encoded by WP_000323650.1.
- Acetate + ATP <=> Acetyl phosphate + ADP in the cytosol. acetate kinase (EC 2.7.2.1), encoded by SAG0086_RS117630 or WP_000047534.1.
- Acetyl-CoA + phosphate <=> Acetyl phosphate + CoA in the cytosol. phosphotransacetylase (EC 2.3.1.8), encoded by WP_032455489.1 or SAG0086_RS111330.
- (R)-Acetoin + NAD+ => Diacetyl + H+ + NADH in the cytosol. acetoin dehydrogenase (EC 1.1.1.5), encoded by SAG0086_RS120315.
- (R)-Acetoin <=> (S)-Acetoin in the cytosol. (R)-Acetoin racemase, encoded by SAG0086_RS118935 or WP_000106178.1 or SAG0086_RS118735.
- D-Glyceraldehyde + H+ + NADH <=> Glycerol + NAD+ in the cytosol. alcohol dehydrogenase (glycerol) (EC 1.1.1.1), encoded by SAG0086_RS116835 or QOR44_RS07990 [WP_001200719.1] or SAG0086_RS116840.
- L-lactate => Acetaldehyde + Formate in the cytosol. S lactate acetaldehyde lyase formate forming, encoded by SAG0086_RS114505.
- Acetaldehyde + CoA + NAD+ <=> Acetyl-CoA + H+ + NADH in the cytosol. acetaldehyde dehydrogenase (acetylating) (EC 1.2.1.10), encoded by SAG0086_RS116840.
- Acetyl-CoA + Carboxybiotin-carboxyl-carrier protein => Holocarboxylase (biotin covalent bound to Lys residue of apoC) + Malonyl-CoA in the cytosol. Acetyl-CoA:carbon-dioxide ligase (ADP-forming) (EC 6.4.1.2), encoded by SAG0086_RS118065 and SAG0086_RS118060.
- 2 Ferricytochrome c + L-lactate => 2 Ferrocytochrome C + 2 H+ + Pyruvate in the cytosol. L-Lactate dehydrogenase, irreversible, encoded by SAG0086_RS112800 or WP_000197055.1 or SAG0086_RS115450 or QOR44_RS04470 [WP_000127487.1].
- 2-Oxobutanoate + H+ + Pyruvate => (S)-2-Aceto-2-hydroxybutanoate + CO2 in the cytosol. 2-aceto-2-hydroxybutanoate synthase (EC 2.2.1.6), encoded by alsS [WP_000140344.1].
- D-lactate + NAD+ <=> H+ + NADH + Pyruvate in the cytosol. D-Lactate Dehydrogenase (EC 1.1.1.28), encoded by SAG0086_RS120795 or SAG0086_RS120795.
- CoA + Pyruvate => Acetyl-CoA + Formate in the cytosol. pyruvate formate lyase (EC 2.3.1.54), encoded by (SAG0086_RS115570 or SAG0086_RS118620) or (SAG0086_RS115600 or SAG0086_RS112235).
- L-lactate + Ubiquinone-8 => Pyruvate + Ubiquinol-8 in the cytosol. L-Lactate dehydrogenase (ubiquinone) (EC 1.1.2.3), encoded by QOR44_RS04470 [WP_000127487.1] or SAG0086_RS115450 or SAG0086_RS112800 or WP_000197055.1.
- L-lactate + Menaquinone 8 => Menaquinol 8 + Pyruvate in the cytosol. L-Lactate dehydrogenase (menaquinone) (EC 1.1.2.3), encoded by QOR44_RS04470 [WP_000127487.1] or SAG0086_RS115450 or WP_000197055.1 or SAG0086_RS112800.
- L-malate + NADP+ => CO2 + NADPH + Pyruvate in the cytosol. Malic Enzyme (NADP) (EC 1.1.1.40), encoded by SAG0086_RS119330.
- H+ + Oxaloacetate + phosphate <=> CO2 + H2O + Phosphoenolpyruvate in the cytosol. phosphoenolpyruvate carboxylase, reversible (EC 4.1.1.31), encoded by WP_000019267.1 or SAG0086_RS113710.
- glycerone + Phosphoenolpyruvate => Dihydroxyacetone phosphate + Pyruvate in the cytosol. Dihydroxyacetone phosphotransferase (EC 2.7.1.121), encoded by SAG0086_RS116605 or SAG0086_RS116605 or SAG0086_RS116600 or SAG0086_RS116595.
- Acetate + Diphosphate => Acetyl phosphate + phosphate in the cytosol. Pyrophosphate:acetate phosphotransferase, encoded by arcC [WP_001074357.1] or SAG0086_RS115085 or SAG0086_RS114770 or WP_000237846.1.
- 2 Ferricytochrome c + D-lactate => 2 Ferrocytochrome C + 2 H+ + Pyruvate in the cytosol. D-Lactate dehydrogenase irreversible (EC 1.1.2.4, 1.1.2.5), encoded by SAG0086_RS120795.
- H2O + (R)-S-lactoylglutathionate(1-) => Reduced glutathione + H+ + D-lactate in the cytosol. Hydroxyacylglutathione Hydrolase (EC 3.1.2.6), encoded by SAG0086_RS120310.
- Reduced glutathione + methylglyoxal => (R)-S-lactoylglutathionate(1-) in the cytosol. Lactoylglutathione Lyase (EC 4.4.1.5), encoded by SAG0086_RS114100 or gloA [WP_001116199.1].
- D-lactate + Ubiquinone-8 => Pyruvate + Ubiquinol-8 in the cytosol. D-lactate dehydrogenase (EC 1.1.2.4), encoded by SAG0086_RS120795.

Genes: WP_000323650.1, SAG0086_RS116840, SAG0086_RS118065, SAG0086_RS118060, alsS, SAG0086_RS117630, WP_000047534.1, SAG0086_RS120315, SAG0086_RS118935, WP_000106178.1, SAG0086_RS118735, SAG0086_RS116835, QOR44_RS07990, SAG0086_RS116605, SAG0086_RS116600, SAG0086_RS116595, SAG0086_RS120795, SAG0086_RS120310, SAG0086_RS114505, SAG0086_RS114100, gloA, SAG0086_RS112800, WP_000197055.1, SAG0086_RS115450, QOR44_RS04470, SAG0086_RS119330, SAG0086_RS115570, SAG0086_RS118620, SAG0086_RS115600, SAG0086_RS112235, WP_000019267.1, SAG0086_RS113710, arcC, SAG0086_RS115085, SAG0086_RS114770, WP_000237846.1, WP_032455489.1, SAG0086_RS111330